Pathway: 2-Oxocarboxylic acid metabolism - Nocardia iowensis
KEGG pathway nie01210
Organism: Nocardia iowensis (Prokaryotes > Bacteria > Actinomycetota > Nocardia)
Derived from the reference map by orthology, which does not show that the pathway is active here.
Class: Pathway map

[Valine/isoleucine biosynthesis, pyruvate => valine / 2-oxobutanoate => isoleucine (module M00019, complete in this genome)]
Step 1: Pyruvate => (S)-2-Acetolactate. (S)-2-Acetolactate + CO2 <=> 2 Pyruvate (R00226, EC 2.2.1.6). Catalysed by acetolactate synthase I/II/III large subunit: KV110_24405, KV110_30845; acetolactate synthase I/III small subunit: ilvN (KV110_30840).
Step 2: (S)-2-Acetolactate <=> 3-Hydroxy-3-methyl-2-oxobutanoic acid (R05071, EC 1.1.1.86). Catalysed by ketol-acid reductoisomerase: ilvC (KV110_30835).
Step 3: 3-Hydroxy-3-methyl-2-oxobutanoic acid => (R)-2,3-Dihydroxy-3-methylbutanoate. (R)-2,3-Dihydroxy-3-methylbutanoate + NADP+ <=> 3-Hydroxy-3-methyl-2-oxobutanoic acid + NADPH + H+ (R04440, EC 1.1.1.86). Catalysed by ketol-acid reductoisomerase: ilvC.
  Alternative to steps 2-3: (S)-2-Acetolactate => (R)-2,3-Dihydroxy-3-methylbutanoate. (R)-2,3-Dihydroxy-3-methylbutanoate + NADP+ <=> (S)-2-Acetolactate + NADPH + H+ (R04439, EC 1.1.1.86). Catalysed by ketol-acid reductoisomerase: ilvC.
Step 4: (R)-2,3-Dihydroxy-3-methylbutanoate => 3-Methyl-2-oxobutanoic acid. (R)-2,3-Dihydroxy-3-methylbutanoate <=> 3-Methyl-2-oxobutanoic acid + H2O (R04441, EC 4.2.1.9). Catalysed by dihydroxy-acid dehydratase: ilvD (KV110_13625), ilvD (KV110_30855).
Step 5: 3-Methyl-2-oxobutanoic acid <=> L-Valine. L-Valine + 2-Oxoglutarate <=> 3-Methyl-2-oxobutanoic acid + L-Glutamate (R01214, EC 2.6.1.42). Catalysed by branched-chain amino acid aminotransferase: KV110_02185, KV110_11330.
Step 6: New starting compound: 2-Oxobutanoate => (S)-2-Aceto-2-hydroxybutanoate. Pyruvate + 2-Oxobutanoate <=> (S)-2-Aceto-2-hydroxybutanoate + CO2 (R08648, EC 2.2.1.6). Catalysed by acetolactate synthase I/II/III large subunit: KV110_24405, KV110_30845; acetolactate synthase I/III small subunit: ilvN.
Step 7: (S)-2-Aceto-2-hydroxybutanoate <=> (R)-3-Hydroxy-3-methyl-2-oxopentanoate (R05069, EC 1.1.1.86). Catalysed by ketol-acid reductoisomerase: ilvC.
Step 8: (R)-3-Hydroxy-3-methyl-2-oxopentanoate => (R)-2,3-Dihydroxy-3-methylpentanoate. (R)-2,3-Dihydroxy-3-methylpentanoate + NADP+ <=> (R)-3-Hydroxy-3-methyl-2-oxopentanoate + NADPH + H+ (R05068, EC 1.1.1.86). Catalysed by ketol-acid reductoisomerase: ilvC.
Step 9: (R)-2,3-Dihydroxy-3-methylpentanoate => (S)-3-Methyl-2-oxopentanoic acid. (R)-2,3-Dihydroxy-3-methylpentanoate <=> (S)-3-Methyl-2-oxopentanoic acid + H2O (R05070, EC 4.2.1.9). Catalysed by dihydroxy-acid dehydratase: ilvD.
Step 10: (S)-3-Methyl-2-oxopentanoic acid <=> L-Isoleucine. L-Isoleucine + 2-Oxoglutarate <=> (S)-3-Methyl-2-oxopentanoic acid + L-Glutamate (R02199, EC 2.6.1.42). Catalysed by branched-chain amino acid aminotransferase: KV110_02185, KV110_11330.

[Citrate cycle, first carbon oxidation, oxaloacetate => 2-oxoglutarate (module M00010, complete in this genome)]
Step 1: Oxaloacetate + Acetyl-CoA => Citrate. Citrate + CoA <=> Acetyl-CoA + H2O + Oxaloacetate (R00351, EC 2.3.3.1, 2.3.3.5). Catalysed by citrate synthase: KV110_04030, KV110_04045, KV110_30475.
Step 2: Citrate => Isocitrate. Citrate <=> cis-Aconitate + H2O (R01325, EC 4.2.1.3). Catalysed by aconitate hydratase: KV110_26855. Then: Isocitrate <=> cis-Aconitate + H2O (R01900, EC 4.2.1.3). Catalysed by aconitate hydratase: KV110_26855. Alternatively: Citrate <=> Isocitrate (R01324, EC 4.2.1.3). Catalysed by aconitate hydratase: KV110_26855.
Step 3: Isocitrate => 2-Oxoglutarate. Isocitrate + NADP+ <=> Oxalosuccinate + NADPH + H+ (R01899, EC 1.1.1.42). Catalysed by isocitrate dehydrogenase: KV110_05865. Then: Oxalosuccinate <=> 2-Oxoglutarate + CO2 (R00268, EC 1.1.1.42). Catalysed by isocitrate dehydrogenase: KV110_05865. Alternatively: Isocitrate + NADP+ <=> 2-Oxoglutarate + CO2 + NADPH + H+ (R00267, EC 1.1.1.42). Catalysed by isocitrate dehydrogenase: KV110_05865.

[Ornithine biosynthesis, glutamate => ornithine (module M00028, complete in this genome)]
Step 1: L-Glutamate => N-Acetyl-L-glutamate. Acetyl-CoA + L-Glutamate <=> CoA + N-Acetyl-L-glutamate (R00259, EC 2.3.1.1). Catalysed by amino-acid N-acetyltransferase: KV110_29170; glutamate N-acetyltransferase / amino-acid N-acetyltransferase: argJ (KV110_12905); N-acetylglutamate synthase: KV110_38875.
Step 2: N-Acetyl-L-glutamate => N-Acetyl-L-glutamate 5-phosphate. ATP + N-Acetyl-L-glutamate <=> ADP + N-Acetyl-L-glutamate 5-phosphate (R02649, EC 2.7.2.8). Catalysed by acetylglutamate kinase: argB (KV110_12910).
Step 3: N-Acetyl-L-glutamate 5-phosphate => N-Acetyl-L-glutamate 5-semialdehyde. N-Acetyl-L-glutamate 5-semialdehyde + Orthophosphate + NADP+ <=> N-Acetyl-L-glutamate 5-phosphate + NADPH + H+ (R03443, EC 1.2.1.38). Catalysed by N-acetyl-gamma-glutamyl-phosphate reductase: argC (KV110_12900).
Step 4: N-Acetyl-L-glutamate 5-semialdehyde => N-Acetylornithine. N-Acetylornithine + 2-Oxoglutarate <=> N-Acetyl-L-glutamate 5-semialdehyde + L-Glutamate (R02283, EC 2.6.1.11). Catalysed by acetylornithine/N-succinyldiaminopimelate aminotransferase: KV110_12915.
Step 5: N-Acetylornithine => L-Ornithine. N-Acetylornithine + H2O <=> Acetate + L-Ornithine (R00669, EC 3.5.1.16). Catalysed by acetylornithine deacetylase: KV110_38415. Alternatively: N-Acetylornithine + L-Glutamate <=> L-Ornithine + N-Acetyl-L-glutamate (R02282, EC 2.3.1.35). Catalysed by glutamate N-acetyltransferase / amino-acid N-acetyltransferase: argJ.

[Leucine biosynthesis, 2-oxoisovalerate => 2-oxoisocaproate (module M00432, complete in this genome)]
Step 1: 3-Methyl-2-oxobutanoic acid + Acetyl-CoA => alpha-Isopropylmalate. alpha-Isopropylmalate + CoA <=> Acetyl-CoA + 3-Methyl-2-oxobutanoic acid + H2O (R01213, EC 2.3.3.13). Catalysed by 2-isopropylmalate synthase: leuA (KV110_02085), KV110_19385.
Step 2: alpha-Isopropylmalate => (2R,3S)-3-Isopropylmalate. alpha-Isopropylmalate <=> 2-Isopropylmaleate + H2O (R03968, EC 4.2.1.33). Catalysed by 3-isopropylmalate/(R)-2-methylmalate dehydratase large subunit: leuC (KV110_30610); 3-isopropylmalate/(R)-2-methylmalate dehydratase small subunit: leuD (KV110_30605). Then: (2R,3S)-3-Isopropylmalate <=> 2-Isopropylmaleate + H2O (R04001, EC 4.2.1.33). Catalysed by 3-isopropylmalate/(R)-2-methylmalate dehydratase large subunit: leuC; 3-isopropylmalate/(R)-2-methylmalate dehydratase small subunit: leuD.
Step 3: (2R,3S)-3-Isopropylmalate => 4-Methyl-2-oxopentanoate. (2R,3S)-3-Isopropylmalate + NAD+ <=> (2S)-2-Isopropyl-3-oxosuccinate + NADH + H+ (R04426, EC 1.1.1.85). Catalysed by 3-isopropylmalate dehydrogenase: KV110_12435, KV110_30665. Then: 4-Methyl-2-oxopentanoate + CO2 <=> (2S)-2-Isopropyl-3-oxosuccinate (R01652). Non-enzymatic.

[Ectoine biosynthesis, aspartate => ectoine (module M00033, complete in this genome)]
Step 1: L-Aspartate => 4-Phospho-L-aspartate. ATP + L-Aspartate <=> ADP + 4-Phospho-L-aspartate (R00480, EC 2.7.2.4). Catalysed by aspartate kinase: KV110_02155, KV110_28155.
Step 2: 4-Phospho-L-aspartate => L-Aspartate 4-semialdehyde. L-Aspartate 4-semialdehyde + Orthophosphate + NADP+ <=> 4-Phospho-L-aspartate + NADPH + H+ (R02291, EC 1.2.1.11). Catalysed by aspartate-semialdehyde dehydrogenase: KV110_02160.
Step 3: L-Aspartate 4-semialdehyde => L-2,4-Diaminobutanoate. L-Glutamate + L-Aspartate 4-semialdehyde <=> 2-Oxoglutarate + L-2,4-Diaminobutanoate (R06977, EC 2.6.1.76). Catalysed by diaminobutyrate-2-oxoglutarate transaminase: ectB (KV110_25430).
Step 4: L-2,4-Diaminobutanoate => N(gamma)-Acetyldiaminobutyrate. L-2,4-Diaminobutanoate + Acetyl-CoA <=> N(gamma)-Acetyldiaminobutyrate + CoA (R06978, EC 2.3.1.178). Catalysed by L-2,4-diaminobutyric acid acetyltransferase: ectA (KV110_25435).
Step 5: N(gamma)-Acetyldiaminobutyrate => Ectoine. N(gamma)-Acetyldiaminobutyrate <=> H2O + Ectoine (R06979, EC 4.2.1.108). Catalysed by L-ectoine synthase: KV110_25425, KV110_35970.

[Isoleucine biosynthesis, pyruvate => 2-oxobutanoate (module M00535, partly present)]
Step 1: Pyruvate => (R)-2-Methylmalate. Reaction R07399. No gene is listed for this step.
Step 2: (R)-2-Methylmalate => 2-Methylmaleate. (R)-2-Methylmalate <=> 2-Methylmaleate + H2O (R03896, EC 4.2.1.35). Catalysed by 3-isopropylmalate/(R)-2-methylmalate dehydratase large subunit: leuC; 3-isopropylmalate/(R)-2-methylmalate dehydratase small subunit: leuD.
Step 3: 2-Methylmaleate => D-erythro-3-Methylmalate. 2-Methylmaleate + H2O <=> D-erythro-3-Methylmalate (R03898, EC 4.2.1.35). Catalysed by 3-isopropylmalate/(R)-2-methylmalate dehydratase large subunit: leuC; 3-isopropylmalate/(R)-2-methylmalate dehydratase small subunit: leuD.
Step 4: D-erythro-3-Methylmalate => 2-Oxobutanoate. 2-Oxobutanoate + CO2 + NADH + H+ <=> D-erythro-3-Methylmalate + NAD+ (R00994, EC 1.1.1.85). Catalysed by 3-isopropylmalate dehydrogenase: KV110_12435, KV110_30665.

[Further reactions]
  2-Oxoglutarate <=> L-Glutamate. L-Alanine + 2-Oxoglutarate <=> Pyruvate + L-Glutamate (R00258, EC 2.6.1.2). Catalysed by alanine-synthesizing transaminase: KV110_39535.
  Links 2-Oxoglutarate + L-Phenylalanine and L-Glutamate + Phenylpyruvate. L-Phenylalanine + 2-Oxoglutarate <=> Phenylpyruvate + L-Glutamate (R00694, EC 2.6.1.1). Catalysed by aspartate aminotransferase: KV110_23750.
  Links 2-Oxoglutarate + L-Tyrosine and L-Glutamate + 3-(4-Hydroxyphenyl)pyruvate. L-Tyrosine + 2-Oxoglutarate <=> 3-(4-Hydroxyphenyl)pyruvate + L-Glutamate (R00734, EC 2.6.1.1). Catalysed by aspartate aminotransferase: KV110_23750.
  2-Oxoglutarate => Succinyl-CoA. 2 Reduced ferredoxin + Succinyl-CoA + CO2 + 2 H+ <=> 2 Oxidized ferredoxin + 2-Oxoglutarate + CoA (R01197, EC 1.2.7.11, 1.2.7.3). Catalysed by 2-oxoglutarate/2-oxoacid ferredoxin oxidoreductase subunit alpha: KV110_27760; 2-oxoglutarate/2-oxoacid ferredoxin oxidoreductase subunit beta: KV110_27765.
  2-Oxoglutarate => Succinyl-CoA. 2-Oxoglutarate + CoA + NAD+ <=> Succinyl-CoA + CO2 + NADH + H+ (R08549, EC 1.2.1.105). Catalysed by dihydrolipoyl dehydrogenase: lpdA (KV110_38660); multifunctional 2-oxoglutarate metabolism enzyme: KV110_34565.
  2-Oxoadipate => Glutaryl-CoA. 2-Oxoadipate + CoA + NAD+ <=> Glutaryl-CoA + CO2 + NADH + H+ (R01933, EC 1.2.1.-). Catalysed by dihydrolipoyl dehydrogenase: lpdA.
  2-Oxoadipate <=> L-2-Aminoadipate. L-2-Aminoadipate + 2-Oxoglutarate <=> 2-Oxoadipate + L-Glutamate (R01939, EC 2.6.1.39). Catalysed by 2-aminoadipate transaminase: KV110_06210.
  Pyruvate => Acetyl-CoA. Pyruvate + CoA + NAD+ <=> Acetyl-CoA + CO2 + NADH + H+ (R00209, EC 1.2.1.104). Catalysed by pyruvate dehydrogenase E1 component: aceE (KV110_10915); dihydrolipoyl dehydrogenase: lpdA; pyruvate dehydrogenase E2 component (dihydrolipoyllysine-residue acetyltransferase): sucB (KV110_11300).
  Pyruvate => Acetyl-CoA. 2 Reduced ferredoxin + Acetyl-CoA + CO2 + 2 H+ <=> 2 Oxidized ferredoxin + Pyruvate + CoA (R01196, EC 1.2.7.11). Catalysed by 2-oxoglutarate/2-oxoacid ferredoxin oxidoreductase subunit alpha: KV110_27760; 2-oxoglutarate/2-oxoacid ferredoxin oxidoreductase subunit beta: KV110_27765.
  3-Methyl-2-oxobutanoic acid => 2-Methylpropanoyl-CoA. 3-Methyl-2-oxobutanoic acid + CoA + NAD+ <=> 2-Methylpropanoyl-CoA + CO2 + NADH + H+ (R01210, EC 1.2.1.25). Catalysed by 2-oxoisovalerate dehydrogenase E1 component subunit alpha: pdhA (KV110_06520); 2-oxoisovalerate dehydrogenase E1 component subunit beta: KV110_06515; dihydrolipoyl dehydrogenase: lpdA; 2-oxoisovalerate dehydrogenase E2 component (dihydrolipoyl transacylase): KV110_06510; 2-oxoisovalerate dehydrogenase E1 component: KV110_27210.
  2-Oxobutanoate <=> (S)-2-Aminobutanoate. (S)-2-Aminobutanoate + 2-Oxoglutarate <=> 2-Oxobutanoate + L-Glutamate (R10991, EC 2.6.1.42). Catalysed by branched-chain amino acid aminotransferase: KV110_02185, KV110_11330.
  (S)-3-Methyl-2-oxopentanoic acid => (S)-2-Methylbutanoyl-CoA. (S)-3-Methyl-2-oxopentanoic acid + CoA + NAD+ <=> (S)-2-Methylbutanoyl-CoA + CO2 + NADH + H+ (R03171, EC 1.2.1.25). Catalysed by 2-oxoisovalerate dehydrogenase E1 component subunit alpha: pdhA; 2-oxoisovalerate dehydrogenase E1 component subunit beta: KV110_06515; dihydrolipoyl dehydrogenase: lpdA; 2-oxoisovalerate dehydrogenase E2 component (dihydrolipoyl transacylase): KV110_06510; 2-oxoisovalerate dehydrogenase E1 component: KV110_27210.
  Oxaloacetate <=> L-Aspartate. L-Aspartate + 2-Oxoglutarate <=> Oxaloacetate + L-Glutamate (R00355, EC 2.6.1.1). Catalysed by aspartate aminotransferase: KV110_23750.
  alpha-Isopropylmalate => (2R,3S)-3-Isopropylmalate. (2R,3S)-3-Isopropylmalate <=> alpha-Isopropylmalate (R10170, EC 4.2.1.33). Catalysed by 3-isopropylmalate/(R)-2-methylmalate dehydratase large subunit: leuC; 3-isopropylmalate/(R)-2-methylmalate dehydratase small subunit: leuD.
  (2R,3S)-3-Isopropylmalate => 4-Methyl-2-oxopentanoate. (2R,3S)-3-Isopropylmalate + NAD+ <=> 4-Methyl-2-oxopentanoate + CO2 + NADH + H+ (R10052, EC 1.1.1.85). Catalysed by 3-isopropylmalate dehydrogenase: KV110_12435, KV110_30665.
  4-Methyl-2-oxopentanoate <=> L-Leucine. L-Leucine + 2-Oxoglutarate <=> 4-Methyl-2-oxopentanoate + L-Glutamate (R01090, EC 2.6.1.42). Catalysed by branched-chain amino acid aminotransferase: KV110_02185, KV110_11330.
  4-Methyl-2-oxopentanoate => 3-Methylbutanoyl-CoA. 4-Methyl-2-oxopentanoate + CoA + NAD+ <=> 3-Methylbutanoyl-CoA + CO2 + NADH + H+ (R01651, EC 1.2.1.25). Catalysed by 2-oxoisovalerate dehydrogenase E1 component subunit alpha: pdhA; 2-oxoisovalerate dehydrogenase E1 component subunit beta: KV110_06515; dihydrolipoyl dehydrogenase: lpdA; 2-oxoisovalerate dehydrogenase E2 component (dihydrolipoyl transacylase): KV110_06510; 2-oxoisovalerate dehydrogenase E1 component: KV110_27210.
  L-Alanine <=> Pyruvate. L-Alanine + Glyoxylate <=> Pyruvate + Glycine (R00369, EC 2.6.1.-). Catalysed by 2-aminoadipate transaminase: KV110_06210.
  2-(2'-Methylthio)ethylmalic acid <=> 3-(2'-Methylthio)ethylmalic acid (R08620, EC 4.2.1.170). Catalysed by 3-isopropylmalate/(R)-2-methylmalate dehydratase large subunit: leuC.
  Links 2-Oxo-5-methylthiopentanoic acid and Homomethionine. 2-Oxo-5-methylthiopentanoic acid + L-Amino acid <=> Homomethionine + 2-Oxo acid (R08622, EC 2.6.1.-). Catalysed by branched-chain amino acid aminotransferase: KV110_02185, KV110_11330.
  2-(3'-Methylthio)propylmalic acid <=> 3-(3'-Methylthio)propylmalic acid (R08624, EC 4.2.1.170). Catalysed by 3-isopropylmalate/(R)-2-methylmalate dehydratase large subunit: leuC.
  Links 2-Oxo-6-methylthiohexanoic acid and Dihomomethionine. 2-Oxo-6-methylthiohexanoic acid + L-Amino acid <=> Dihomomethionine + 2-Oxo acid (R08626, EC 2.6.1.-). Catalysed by branched-chain amino acid aminotransferase: KV110_02185, KV110_11330.
  2-(4'-Methylthio)butylmalic acid <=> 3-(4'-Methylthio)butylmalic acid (R08628, EC 4.2.1.170). Catalysed by 3-isopropylmalate/(R)-2-methylmalate dehydratase large subunit: leuC.
  2-(5'-Methylthio)pentylmalic acid <=> 3-(5'-Methylthio)pentylmalic acid (R08634, EC 4.2.1.170). Catalysed by 3-isopropylmalate/(R)-2-methylmalate dehydratase large subunit: leuC.
  2-(6'-Methylthio)hexylmalic acid <=> 3-(6'-Methylthio)hexylmalic acid (R08641, EC 4.2.1.170). Catalysed by 3-isopropylmalate/(R)-2-methylmalate dehydratase large subunit: leuC.
  2-(7'-Methylthio)heptylmalic acid <=> 3-(7'-Methylthio)heptylmalic acid (R08645, EC 4.2.1.170). Catalysed by 3-isopropylmalate/(R)-2-methylmalate dehydratase large subunit: leuC.

[Modules complete in this genome]
  Valine/isoleucine biosynthesis, pyruvate => valine / 2-oxobutanoate => isoleucine (M00019)
  Ornithine biosynthesis, glutamate => ornithine (M00028)
  Ectoine biosynthesis, aspartate => ectoine (M00033)
  Citrate cycle, first carbon oxidation, oxaloacetate => 2-oxoglutarate (M00010)
  Citrate cycle, second carbon oxidation, 2-oxoglutarate => oxaloacetate (M00011)
  Leucine biosynthesis, 2-oxoisovalerate => 2-oxoisocaproate (M00432)
  Pyruvate oxidation, pyruvate => acetyl-CoA (M00307)
